Biotin metabolism - Bacillus cereus FRI-35
KEGG pathway bcer00780
Organism: Bacillus cereus FRI-35 (Prokaryotes > Bacteria > Bacilli > Bacillus)
Genes are placed on KEGG's reference pathway by orthology. The organism may not use every step.
Class: Metabolism > Metabolism of cofactors and vitamins

Biotin (vitamin H or vitamin B7) is the essential cofactor of biotin-dependent carboxylases, such as pyruvate carboxylase and acetyl-CoA carboxylase. Mammals cannot synthesize biotin, while in bacteria, fungi, and plants it is synthesized from pimelate thioester through different pathways. In E. coli and many organisms, pimelate thioester is derived from malonyl-ACP. The pathway starts with the methylation to malonyl-ACP methyl ester, followed by the fatty acid chain elongation cycle to form pimeloyl-ACP methyl ester, which is then demethylated to form pimeloyl-ACP. Pimeloyl-ACP is converted to biotin through the final four steps in the biotin bicyclic ring assembly, which are conserved among biotin-producing organisms. In B. subtilis, biotin is derived from pimeloyl-ACP formed by oxidative cleavage of long-chain acyl-ACPs. Some bacteria synthesize biotin from pimeloyl-CoA derived from pimelate. Biotin is covalently attached to biotin-dependent carboxylase by biotin protein ligase, also known as holocarboxylase synthase in mammals, to form an active holocarboxylase. After degradation of the biotinylated carboxylase into biocytin, it is further degraded by biotinidase to release free biotin, which is recycled in holocarboxylase synthesis. Biotin is catabolized by beta-oxidation of the valeric acid side chain or oxidation of sulfur in the heterocyclic ring.

Pimeloyl-ACP biosynthesis, BioC-BioH pathway, malonyl-ACP => pimeloyl-ACP (module M00572, complete in this genome):
1. Malonyl-[acyl-carrier protein] => Malonyl-[acp] methyl ester. S-Adenosyl-L-methionine + Malonyl-[acyl-carrier protein] <=> S-Adenosyl-L-homocysteine + Malonyl-[acp] methyl ester (R09543, EC 2.1.1.197). Catalysed by malonyl-CoA O-methyltransferase: BCK_14615.
2. Malonyl-[acp] methyl ester => 3-Ketoglutaryl-[acp] methyl ester. Malonyl-[acp] methyl ester + Malonyl-[acyl-carrier protein] <=> 3-Ketoglutaryl-[acp] methyl ester + CO2 + Acyl-carrier protein (R10115, EC 2.3.1.179). Catalysed by 3-oxoacyl-[acyl-carrier-protein] synthase II: BCK_02465.
3. 3-Ketoglutaryl-[acp] methyl ester => 3-Hydroxyglutaryl-[acp] methyl ester. 3-Ketoglutaryl-[acp] methyl ester + NADPH + H+ <=> 3-Hydroxyglutaryl-[acp] methyl ester + NADP+ (R10116, EC 1.1.1.100). Catalysed by 3-oxoacyl-[acyl-carrier protein] reductase: fabG (BCK_12090), fabG (BCK_15995), fabG (BCK_16315), fabG (BCK_17485), BCK_18490, BCK_19045, BCK_25350.
4. 3-Hydroxyglutaryl-[acp] methyl ester => Enoylglutaryl-[acp] methyl ester. 3-Hydroxyglutaryl-[acp] methyl ester <=> Enoylglutaryl-[acp] methyl ester + H2O (R10117, EC 4.2.1.59). Catalysed by 3-hydroxyacyl-[acyl-carrier-protein] dehydratase: fabZ (BCK_08970), BCK_20380.
5. Enoylglutaryl-[acp] methyl ester => Glutaryl-[acp] methyl ester. Enoylglutaryl-[acp] methyl ester + NADPH + H+ <=> Glutaryl-[acp] methyl ester + NADP+ (R10118, EC 1.3.1.10). Catalysed by enoyl-[acyl-carrier protein] reductase I: BCK_02255.
6. Glutaryl-[acp] methyl ester => 3-Ketopimeloyl-[acp] methyl ester. Glutaryl-[acp] methyl ester + Malonyl-[acyl-carrier protein] <=> 3-Ketopimeloyl-[acp] methyl ester + CO2 + Acyl-carrier protein (R10119, EC 2.3.1.179). Catalysed by 3-oxoacyl-[acyl-carrier-protein] synthase II: BCK_02465.
7. 3-Ketopimeloyl-[acp] methyl ester => 3-Hydroxypimeloyl-[acp] methyl ester. 3-Ketopimeloyl-[acp] methyl ester + NADPH + H+ <=> 3-Hydroxypimeloyl-[acp] methyl ester + NADP+ (R10120, EC 1.1.1.100). Catalysed by 3-oxoacyl-[acyl-carrier protein] reductase: fabG, BCK_18490, BCK_19045, BCK_25350.
8. 3-Hydroxypimeloyl-[acp] methyl ester => Enoylpimeloyl-[acp] methyl ester. 3-Hydroxypimeloyl-[acp] methyl ester <=> Enoylpimeloyl-[acp] methyl ester + H2O (R10121, EC 4.2.1.59). Catalysed by 3-hydroxyacyl-[acyl-carrier-protein] dehydratase: fabZ, BCK_20380.
9. Enoylpimeloyl-[acp] methyl ester => Pimeloyl-[acyl-carrier protein] methyl ester. Enoylpimeloyl-[acp] methyl ester + NADPH + H+ <=> Pimeloyl-[acyl-carrier protein] methyl ester + NADP+ (R10122, EC 1.3.1.10). Catalysed by enoyl-[acyl-carrier protein] reductase I: BCK_02255.
10. Pimeloyl-[acyl-carrier protein] methyl ester => Pimeloyl-[acyl-carrier protein]. Pimeloyl-[acyl-carrier protein] methyl ester + H2O <=> Pimeloyl-[acyl-carrier protein] + Methanol (R09725, EC 3.1.1.85). Catalysed by pimeloyl-[acyl-carrier protein] methyl ester esterase: BCK_14610.

Biotin biosynthesis, pimeloyl-ACP/CoA => biotin (module M00123, complete in this genome):
1. Pimeloyl-[acyl-carrier protein] => 8-Amino-7-oxononanoate. Pimeloyl-[acyl-carrier protein] + L-Alanine <=> 8-Amino-7-oxononanoate + Acyl-carrier protein + CO2 (R10124, EC 2.3.1.47). Catalysed by 8-amino-7-oxononanoate synthase: BCK_14605.
2. New starting compound: Pimeloyl-CoA => 8-Amino-7-oxononanoate. Pimeloyl-CoA + L-Alanine <=> 8-Amino-7-oxononanoate + CoA + CO2 (R03210, EC 2.3.1.47). Catalysed by 8-amino-7-oxononanoate synthase: BCK_14605.
3. 8-Amino-7-oxononanoate => 7,8-Diaminononanoate. S-Adenosyl-L-methionine + 8-Amino-7-oxononanoate <=> S-Adenosyl-4-methylthio-2-oxobutanoate + 7,8-Diaminononanoate (R03231, EC 2.6.1.62). Catalysed by adenosylmethionine---8-amino-7-oxononanoate aminotransferase: BCK_14595.
4. 7,8-Diaminononanoate => Dethiobiotin. ATP + 7,8-Diaminononanoate + CO2 <=> ADP + Orthophosphate + Dethiobiotin (R03182, EC 6.3.3.3). Catalysed by dethiobiotin synthetase: bioD (BCK_14600).
5. Dethiobiotin => Biotin. Dethiobiotin + Sulfur donor + 2 S-Adenosyl-L-methionine + 2 e- + 2 H+ <=> Biotin + 2 L-Methionine + 2 5'-Deoxyadenosine (R01078, EC 2.8.1.6). Catalysed by biotin synthase: BCK_14620.

Further reactions:
  8-Amino-7-(carboxyamino)nonanoate => Dethiobiotin. 8-Amino-7-(carboxyamino)nonanoate + ATP <=> Dethiobiotin + ADP + Orthophosphate (R12934, EC 6.3.3.3). Catalysed by dethiobiotin synthetase: bioD.
  Biotin => Biotinyl-5'-AMP. ATP + Biotin <=> Diphosphate + Biotinyl-5'-AMP (R01074, EC 6.3.4.15). Catalysed by BirA family transcriptional regulator, biotin operon repressor / biotin---[acetyl-CoA-carboxylase] ligase: BCK_00690.
  Biotinyl-5'-AMP => Holo-[carboxylase]. Biotinyl-5'-AMP + Apo-[carboxylase] <=> AMP + Holo-[carboxylase] (R05145, EC 6.3.4.15). Catalysed by BirA family transcriptional regulator, biotin operon repressor / biotin---[acetyl-CoA-carboxylase] ligase: BCK_00690.

Modules complete in this genome:
  Biotin biosynthesis, pimeloyl-ACP/CoA => biotin (M00123)
  Pimeloyl-ACP biosynthesis, BioC-BioH pathway, malonyl-ACP => pimeloyl-ACP (M00572)
